230658.4 (emmamglass/ProbioticsAndWomensHealth): Histidine metabolism
Organism: Paraeggerthella hongkongensis
13 reactions and 14 genes.
The model file names no subsystems; reactions are grouped by the subsystem or pathway that their identifiers have in BiGG, VMH, KEGG or MetaCyc, so a group may be only a fragment of its pathway.
Identifiers like gpa:GPA_08070 are KEGG genes, often of other species, which seem to stand in for this genome's matching genes.

1. Imidazole acetaldehyde:NAD+ oxidoreductase, EC 1.2.1.3
   Imidazole acetaldehyde + H2O + NAD <-> 4-Imidazoleacetate + NADH + 2 H+  (cytosol)
   Genes: gpa:GPA_08070 or gpa:GPA_02080

2. Phosphoribosyladenosine Triphosphate:Pyrophosphate Phosphoribosyltransferase, EC 2.4.2.17
   ATP + PRPP -> PPi + H+ + Phosphoribosyl-ATP  (cytosol)
   Genes: ele:Elen_1078

3. Phosphoribosyl-Atp Pyrophosphatase, EC 3.6.1.31
   Phosphoribosyl-ATP + H2O -> Phosphoribosyl-AMP + PPi + 2 H+  (cytosol)
   Genes: ele:Elen_0716

4. 1-(5-phospho-D-ribosyl)-AMP 1,6-hydrolase, EC 3.5.4.19
   H2O + Phosphoribosyl-AMP <-> phosphoribosylformiminoaicar-phosphate  (cytosol)
   Genes: ele:Elen_1085

5. 1-(5-Phosphoribosyl)-5-[(5-Phosphoribosylamino)Methylideneamino]Imidazole-4-Carboxamide Ketol-Isomerase, EC 5.3.1.16
   phosphoribosylformiminoaicar-phosphate <-> phosphoribulosylformimino-AICAR-phosphate  (cytosol)
   Genes: ele:Elen_1083

6. GLUTAMIDOTRANS-RXN, EC 2.4.2.-, 4.1.3.-, 4.3.2.10
   L-Glutamine + phosphoribulosylformimino-AICAR-phosphate -> L-Glutamate + H+ + D-erythro-imidazol-glycerol-phosphate + AICAR  (cytosol)
   Genes: ele:Elen_1082 or eyy:EGYY_20030

7. 5-Amino-2-oxopentanoate:2-oxoglutarate aminotransferase, EC 2.6.1.9
   imidazole acetol-phosphate + L-Glutamate <-> L-histidinol-phosphate + 2-Oxoglutarate  (cytosol)
   Genes: gpa:GPA_31930

8. HISTIDPHOS-RXN, EC 3.1.3.15
   H2O + L-histidinol-phosphate -> L-Histidinol + Phosphate  (cytosol)
   Genes: ele:Elen_1348

9. Histidinol dehydrogenase, EC 1.1.1.23
   NAD + L-Histidinol <-> NADH + H+ + L-Histidinal  (cytosol)
   Genes: ele:Elen_1079

10. Histidinal dehydrogenase, EC 1.1.1.23
   L-Histidinal + H2O + NAD <-> NADH + 2 H+ + L-Histidine  (cytosol)
   Genes: ele:Elen_1079

11. L-Histidine Carboxy-Lyase (Histamine-Forming), EC 4.1.1.22, 4.1.1.28
   L-Histidine + H+ -> Histamine + CO2  (cytosol)
   Genes: gpa:GPA_07450

12. 5-Formiminotetrahydrofolate:L-glutamate N-formiminotransferase, EC 2.1.2.5
   5-Formiminotetrahydrofolate + L-Glutamate <-> N-Formimino-L-glutamate + Tetrahydrofolate  (cytosol)
   Genes: ttr:Tter_0694

13. D-erythro-1-(Imidazol-4-yl)glycerol 3-phosphate hydro-lyase, EC 4.2.1.19
   D-erythro-imidazol-glycerol-phosphate -> H2O + imidazole acetol-phosphate  (cytosol)
   Genes: ele:Elen_1081

Genes: gpa:GPA_08070, gpa:GPA_02080, gpa:GPA_31930, ele:Elen_1348, gpa:GPA_07450, ele:Elen_0716, ele:Elen_1081, ele:Elen_1079, ele:Elen_1085, ele:Elen_1083, ttr:Tter_0694, ele:Elen_1082, eyy:EGYY_20030, ele:Elen_1078